LPL_RA1 (Devlin-Moyer/macaw): Cysteine and methionine metabolism
Organism: Lactiplantibacillus plantarum WCFS1
29 reactions and 28 genes.

- Orthophosphate + Diphosphate + S-Adenosyl-L-methionine <-> H2O + ATP + L-Methionine in the system. ATP:L-methionine S-adenosyltransferase (EC 2.5.1.6), encoded by lp_1301.
- S-Adenosyl-L-methionine + L-Homocysteine <-> S-Adenosyl-L-homocysteine + L-Methionine in the system. S-Adenosyl-L-methionine:L-homocysteine S-methyltransferase (EC 2.1.1.10), encoded by lp_1298 or lp_1374.
- H2O + S-Adenosyl-L-homocysteine <-> Adenine + S-Ribosyl-L-homocysteine in the system. S-Adenosyl-L-homocysteine homocysteinylribohydrolase (EC 3.2.2.9), encoded by lp_2181.
- H2O + 5'-Methylthioadenosine <-> Adenine + 5-Methylthio-D-ribose in the system. methylthioadenosine methylthioribohydrolase (EC 3.2.2.9, 3.2.2.16), encoded by lp_2181.
- S-Ribosyl-L-homocysteine <-> L-Homocysteine + (S)-4,5-Dihydroxypentane-2,3-dione in the system. S-(5-deoxy-D-ribos-5-yl)-L-homocysteine homocysteine-lyase [(4S)-4,5-dihydroxypentan-2,3-dione-forming] (EC 4.4.1.21), encoded by lp_0774.
- L-Homocysteine + 5-Methyltetrahydrofolate <-> L-Methionine + Tetrahydrofolate in the system. 5-Methyltetrahydrofolate:L-homocysteine S-methyltransferase (EC 2.1.1.13), encoded by lp_1374.
- H2O + L-Methionine -> Ammonia + 2-Oxobutanoate + Methanethiol in the system. L-methionine methanethiol-lyase (deaminating;2-oxobutanoate-forming) (EC 4.4.1.11), encoded by lp_2634.
- H2O + O-Succinyl-L-homoserine <-> Ammonia + Succinate + 2-Oxobutanoate in the system. O-Succinyl-L-homoserine succinate-lyase (deaminating; 2-oxobutanoate-forming) (EC 2.5.1.48), encoded by lp_2634.
- Hydrogen sulfide + O-Succinyl-L-homoserine <-> Succinate + L-Homocysteine in the system. O4-succinyl-L-homoserine:hydrogen sulfide S-(3-amino-3-carboxypropyl)transferase; (EC 2.5.1.48, 2.5.1.-), encoded by lp_2634.
- L-Cysteine + O-Succinyl-L-homoserine <-> Succinate + L-Cystathionine in the system. O-Succinyl-L-homoserine succinate-lyase (adding cysteine) (EC 2.5.1.48), encoded by lp_2634.
- H2O + L-Cystathionine <-> Ammonia + Pyruvate + L-Homocysteine in the system. L-cystathionine L-homocysteine-lyase (deaminating; pyruvate-forming) (EC 4.4.1.8), encoded by lp_0255 or lp_2634 or lp_2888 or lp_2751 or lp_3517.
- H2O + L-Cysteine <-> Ammonia + Pyruvate + Hydrogen sulfide in the system. L-cysteine hydrogen-sulfide-lyase (deaminating; pyruvate-forming) (EC 4.4.1.1, 4.4.1.8, 4.4.1.28), encoded by lp_0255 or lp_2634 or lp_2888 or lp_2751 or lp_3517.
- Hydrogen sulfide + O-Acetyl-L-homoserine <-> Acetate + L-Homocysteine in the system. O-acetyl-L-homoserine:hydrogen sulfide S-(3-amino-3-carboxypropyl)transferase; (EC 2.5.1.49), encoded by lp_2536.
- L-Cysteine + O-Acetyl-L-homoserine <-> Acetate + L-Cystathionine in the system. O-Acetyl-L-homoserine succinate-lyase (adding cysteine) (EC 2.5.1.48), encoded by lp_2634.
- L-Homocysteine + O-Acetyl-L-serine <-> Acetate + L-Cystathionine in the system. O3-acetyl-L-serine:L-homocysteine S-(2-amino-2-carboxyethyl)transferase (EC 2.5.1.134), encoded by lp_0256.
- L-Homocysteine + 5-Methyltetrahydropteroyltri-L-glutamate <-> L-Methionine + Tetrahydropteroyltri-L-glutamate in the system. 5-Methyltetrahydropteroyltri-L-glutamate:L-homocysteine S-methyltransferase (EC 2.1.1.14), encoded by lp_1375.
- L-Glutamate + 4-Methylthio-2-oxobutanoic acid <-> 2-Oxoglutarate + L-Methionine in the system. 2-keto-4-methylthiobutyrate transamination (EC 2.6.1.5, 2.6.1.57), encoded by lp_0339.
- 2-Oxoglutarate + L-Cysteine <-> Glutamate + Mercaptopyruvate in the system. L-cysteine:2-oxoglutarate aminotransferase (EC 2.6.1.1), encoded by lp_1739 or lp_1410.
- NADH + H+ + Mercaptopyruvate -> NAD+ + 3-Mercaptolactate in the system. 3-Mercaptolactate:NAD+ oxidoreductase (EC 1.1.1.27), encoded by lp_0537 or lp_1101 or lp_1245 or lp_2349 or lp_0350.
- 2-Oxoglutarate + L-Cysteate <-> L-Glutamate + 3-Sulfopyruvate in the system. L-cysteate:2-oxoglutarate aminotransferase (EC 2.6.1.1), encoded by lp_1739 or lp_1410.
- 2-Oxoglutarate + 3-Sulfino-L-alanine <-> L-Glutamate + 3-Sulfinylpyruvate in the system. 3-sulfino-L-alanine:2-oxoglutarate aminotransferase (EC 2.6.1.1), encoded by lp_1739 or lp_1410.
- 2-Oxoglutarate + (S)-2-Aminobutanoate <-> L-Glutamate + 2-Oxobutanoate in the system. 2-aminobutanoate:2-oxoglutarate aminotransferase (EC 2.6.1.42), encoded by lp_2390.
- NAD+ + (2R)-3-Sulfolactate <-> NADH + H+ + 3-Sulfopyruvate in the system. (2R)-3-sulfolactate:NAD+ oxidoreductase (EC 1.1.1.37, 1.1.1.337), encoded by lp_3150 or lp_1082.
- NADP+ + (2R)-3-Sulfolactate <-> NADPH + H+ + 3-Sulfopyruvate in the system. (2R)-3-sulfolactate:NADP+ oxidoreductase (EC 1.1.1.338), encoded by lp_3150 or lp_1082.
- Acetyl-CoA + L-Serine <-> CoA + O-Acetyl-L-serine in the system. acetyl-CoA:L-serine O-acetyltransferase (EC 2.3.1.30), encoded by lp_0254.
- L-Serine -> H2O + Dehydroalanine in the system. L-serine hydro-lyase (EC 4.3.1.17), encoded by lp_0506.
- Succinyl-CoA + L-Homoserine <-> CoA + O-Succinyl-L-homoserine in the system. Succinyl-CoA:L-homoserine O-succinyltransferase (EC 2.3.1.46), encoded by lp_2537.
- Thioredoxin + L-Methionine S-oxide -> H2O + L-Methionine + Thioredoxin disulfide in the system. L-methionine:oxidized-thioredoxin S-oxidoreductase (EC 1.8.4.13, 1.8.4.14), encoded by lp_2330.
- H2O + L-Cystine -> Ammonia + Pyruvate + Thiocysteine in the system. L-Cystine L-Cysteine-lyase (deaminating) (EC 4.4.1.1, 4.4.1.8), encoded by lp_0255 or lp_2634 or lp_2888 or lp_2751 or lp_3517.

Genes: lp_1301, lp_2181, lp_0254, lp_0506, lp_1298, lp_1374, lp_2634, lp_0255, lp_2888, lp_2751, lp_3517, lp_1739, lp_1410, lp_2536, lp_0774, lp_2537, lp_2330, lp_0537, lp_1101, lp_1245, lp_2349, lp_0350, lp_1375, lp_3150, lp_1082, lp_0339, lp_0256, lp_2390